One subsystem of SRR9275011.asm1 (Gibbons-Lab/2021_microbiome_course_data), a genome-scale metabolic model of an organism or community that the file does not name: 13 reactions and 18 genes.
The model file names no subsystems; reactions are grouped by the subsystem or pathway that their identifiers have in BiGG, VMH, KEGG or MetaCyc, so a group may be only a fragment of its pathway.

1. ATP synthase (four protons for one ATP) (periplasm), EC 3.6.3.14
   ADP [cytosol] + 4 H+ [periplasm] + Phosphate [cytosol] <-> ATP [cytosol] + H2O [cytosol] + 3 H+ [cytosol]
   Genes: (k141_50_29 and k141_50_30 and k141_50_31) or (k141_50_29 and k141_50_31 and k141_50_35) or (k141_50_29 and k141_50_30 and k141_50_31 and k141_50_35)

2. Calcium transport via ABC system, EC 3.6.3.8
   ATP [cytosol] + Calcium [extracellular space] + H2O [cytosol] -> ADP [cytosol] + Calcium [cytosol] + H+ [cytosol] + Phosphate [cytosol]
   Genes: k141_37_44 or k141_93_1

3. Cytochrome oxidase bd (menaquinol-8: 2 protons) (periplasm)
   2 H+ [cytosol] + Menaquinol 8 [cytosol] + 0.5 O2 [cytosol] -> H2O [cytosol] + 2 H+ [periplasm] + Menaquinone 8 [cytosol]
   Genes: k141_14_8 and k141_79_45

4. NADH dehydrogenase (ubiquinone-8 )
   H+ + NADH + Ubiquinone-8 -> NAD+ + Ubiquinol-8  (cytosol)
   Genes: k141_11_52

5. NADPH Quinone Reductase (Ubiquinone-8)
   H+ + NADPH + Ubiquinone-8 -> NADP+ + Ubiquinol-8  (cytosol)
   Genes: k141_11_52

6. NAD transhydrogenase, EC 1.6.1.1, 1.6.1.2, 1.6.1.3
   NAD+ + NADPH -> NADH + NADP+  (cytosol)
   Genes: k141_38_47 or (k141_38_47 and k141_38_49) or (k141_38_47 and k141_38_48 and k141_38_49)

7. Polyphosphate kinase
   ATP + Phosphate -> ADP + Diphosphate  (cytosol)
   Genes: k141_30_33 or k141_84_15

8. Polyphosphate kinase
   ATP + Diphosphate -> ADP + Inorganic triphosphate  (cytosol)
   Genes: k141_30_33 or k141_84_15

9. Succinate dehyrdogenase
   FADH2 + Ubiquinone-8 -> FAD + Ubiquinol-8  (cytosol)
   Genes: k141_52_29

10. Succinate dehydrogenase (irreversible)
   Ubiquinone-8 + Succinate -> Fumarate + Ubiquinol-8  (cytosol)
   Genes: k141_52_29

11. Tetrathionate Dehydrogenase ubiquinone 8  periplasm
   Ubiquinol-8 [cytosol] + Tetrathionate [periplasm] -> 2 H+ [periplasm] + Ubiquinone-8 [cytosol] + 2 Thiosulfate [periplasm]

12. NAD(P) transhydrogenase (periplasm), EC 1.6.1.1
   2 H+ [periplasm] + NADH [cytosol] + NADP+ [cytosol] -> 2 H+ [cytosol] + NAD+ [cytosol] + NADPH [cytosol]
   Genes: k141_38_47 and k141_38_49

13. Thioredoxin reductase (NADPH), EC 1.6.4.5, 1.8.1.9
   H+ + NADPH + Oxidized thioredoxin -> NADP+ + Reduced thioredoxin  (cytosol)
   Genes: k141_76_44 or k141_76_77 or k141_79_81 or (k141_76_77 and k141_79_81)

Subsystem: Oxidative Phosphorylation